Tyrosine metabolism in Shigella sonnei Ss046
Subsystem of Shigella_3 (cgj-tang/MAMBO_MCMC_run), a genome-scale metabolic model of Shigella sonnei Ss046. It holds 12 reactions and 13 genes.
The model file names no subsystems; reactions are grouped by the subsystem or pathway that their identifiers have in BiGG, VMH, KEGG or MetaCyc, so a group may be only a fragment of its pathway.

reaction | equation | compartment | EC | gene rule | PMID
rxn01203_c0: rxn01203 | 2,4-Dihydroxyhept-2-enedioate -> Pyruvate + 4-Oxobutanoate | cytosol_0 | 4.1.2.- | fig|300269.12.peg.5333 | -
rxn02363_c0: 3-Hydroxyphenylacetate,NADH:oxygen oxidoreductase (3-hydroxylating) | NADH + O2 + H+ + 3-Hydroxyphenylacetate -> H2O + NAD + Homoprotocatechuate | cytosol_0 | 1.14.13.3, 1.14.14.9 | fig|300269.12.peg.5327 | -
rxn02366_c0: 3,4-Dihydroxyphenylacetate:oxygen 2,3-oxidoreductase (decyclizing) | O2 + Homoprotocatechuate -> H+ + 5-Carboxymethyl-2-hydroxymuconic semialdehyde | cytosol_0 | 1.13.11.15 | (fig|300269.12.peg.5336) or (fig|300269.12.peg.5336) | -
rxn03055_c0: 5-carboxymethyl-2-hydroxymuconic-semialdehyde:NAD+ oxidoreductase | H2O + NAD + 5-Carboxymethyl-2-hydroxymuconic semialdehyde -> NADH + 2 H+ + 5-Carboxymethyl-2-hydroxymuconate | cytosol_0 | 1.1.1.312, 1.2.1.45, 1.2.1.60 | fig|300269.12.peg.5337 | -
rxn03040_c0: 5 Carboxymethyl 2 hydroxymuconate delta2 delta4 2 oxo delta3 isomerase | 5-Carboxymethyl-2-hydroxymuconate <-> 5-Carboxy-2-oxohept-3-enedioate | cytosol_0 | 5.3.3.10 | fig|300269.12.peg.5335 | -
rxn03041_c0: 5-Oxopent-3-ene-1,2,5-tricarboxylate carboxy-lyase | H+ + 5-Carboxy-2-oxohept-3-enedioate -> CO2 + 2-Hydroxyhepta-2,4-dienedioate | cytosol_0 | 4.1.1.68 | fig|300269.12.peg.5338 | -
rxn02885_c0: rxn02885 | 2-Hydroxyhepta-2,4-dienedioate -> 2-Oxohept-3-enedioate | cytosol_0 | 5.3.2.M1, 5.3.3.- | fig|300269.12.peg.5338 | -
rxn00529_c0: L tyrosine carboxy lyase tyramine forming | H+ + L-Tyrosine -> CO2 + Tyramine | cytosol_0 | 4.1.1.25, 4.1.1.28 | fig|300269.12.peg.4903 | -
rxn02883_c0: rxn02883 | 2,4-Dihydroxyhept-2-enedioate -> H2O + 2-Oxohept-3-enedioate | cytosol_0 | 4.2.1.- | fig|300269.12.peg.5334 | -
rxn01945_c0: 4-hydroxyphenylacetate,NADH:oxygen oxidoreductase (3-hydroxylating) | NADH + O2 + H+ + 4-Hydroxyphenylacetate -> H2O + NAD + Homoprotocatechuate | cytosol_0 | 1.14.13.3, 1.14.14.9 | fig|300269.12.peg.5327 | -
rxn01499_c0: 3 4 Dihydroxy L phenylalanine carboxy lyase | H+ + L-Dopa <-> CO2 + Dopamine | cytosol_0 | 4.1.1.25, 4.1.1.28 | fig|300269.12.peg.4903 | -
rxn03333_c0: 3,4-Dihydroxyphenylethyleneglycol:NAD+ oxidoreductase | NAD + 3,4-Dihydroxyphenylethyleneglycol <-> NADH + H+ + 3,4-Dihydroxymandelaldehyde | cytosol_0 | 1.1.1.1 | (fig|300269.12.peg.4808) or (fig|300269.12.peg.1973) or (fig|300269.12.peg.2349) or (fig|300269.12.peg.5281) or (fig|300269.12.peg.352) | -

Genes: fig|300269.12.peg.5338, fig|300269.12.peg.5333, fig|300269.12.peg.5335, fig|300269.12.peg.5336, fig|300269.12.peg.5337, fig|300269.12.peg.5327, fig|300269.12.peg.4903, fig|300269.12.peg.5334, fig|300269.12.peg.4808, fig|300269.12.peg.1973, fig|300269.12.peg.2349, fig|300269.12.peg.5281, fig|300269.12.peg.352